One subsystem of AGORA2 Campylobacter jejuni subsp jejuni 1997 1, a genome-scale metabolic model of Campylobacter jejuni subsp jejuni 1997 1, version 2.01: 12 reactions and 13 genes.

- 2 ATP + L-glutamine + H2O + Bicarbonate -> 2 ADP + Carbamoyl phosphate + L-glutamate + 2 H+ + phosphate in the cytosol. Carbamoyl-Phosphate Synthase (Glutamine-Hydrolysing) (EC 6.3.5.5), encoded by 889221.3.509_1.peg or 889221.3.641_4.peg.
- L-aspartate + Carbamoyl phosphate -> N-Carbamoyl-L-aspartate + H+ + phosphate in the cytosol. aspartate carbamoyltransferase (EC 2.1.3.2), encoded by 889221.3.1118_5.peg.
- (S)-dihydroorotate + H2O <-> N-Carbamoyl-L-aspartate + H+ in the cytosol. Dihydroorotase (EC 3.5.2.3), encoded by 889221.3.1526_6.peg.
- ATP + L-glutamine + H2O + UTP -> ADP + CTP + L-glutamate + 2 H+ + phosphate in the cytosol. CTP Synthase (Glutamine) (EC 6.3.4.2), encoded by 889221.3.418_19.peg.
- (S)-dihydroorotate + Ubiquinone-8 -> Orotate + Ubiquinol-8 in the cytosol. dihydoorotic acid dehydrogenase (quinone8) (EC 1.3.5.2), encoded by 889221.3.1569_7.peg.
- Orotate + 5-Phospho-alpha-D-ribose 1-diphosphate -> Orotidine 5-phosphate + Diphosphate in the cytosol. Orotidine-5-phosphate pyrophosphate phosphoribosyltransferase (EC 2.4.2.10), encoded by 889221.3.379_13.peg.
- H+ + Orotidine 5-phosphate -> CO2 + UMP in the cytosol. Orotidine-5-Phosphate Decarboxylase (EC 4.1.1.23), encoded by 889221.3.773_14.peg.
- (S)-dihydroorotate + Menaquinone 8 -> Menaquinol 8 + Orotate in the cytosol. dihydroorotic acid (menaquinone-8) (EC 1.3.5.2), encoded by 889221.3.1569_7.peg.
- ATP + Uridine -> ADP + H+ + UMP in the cytosol. Uridine Kinase (ATP:Uridine) (EC 2.7.1.213, 2.7.1.48), encoded by WP_002898749.1.
- GTP + Uridine -> GDP + H+ + UMP in the cytosol. uridine kinase (GTP:Uridine) (EC 2.7.1.48), encoded by WP_002898749.1.
- ITP(3-) + Uridine -> H+ + IDP(3-) + UMP in the cytosol. uridine kinase (ITP:Uridine) (EC 2.7.1.48), encoded by WP_002898749.1.
- alpha-D-Ribose 5-phosphate + uracil <-> H2O + Pseudouridine 5-phosphate in the cytosol. yUMP synthetase (EC 4.2.1.70), encoded by (CJE16_RS02815 and CJE16_RS02595) or (CJE16_RS08120 and unknown genes and WP_002853086.1).

Genes: 889221.3.1118_5.peg, 889221.3.509_1.peg, 889221.3.641_4.peg, 889221.3.418_19.peg, 889221.3.1569_7.peg, 889221.3.1526_6.peg, 889221.3.773_14.peg, 889221.3.379_13.peg, WP_002898749.1, CJE16_RS02815, CJE16_RS02595, CJE16_RS08120, WP_002853086.1

Subsystem: Pyrimidine synthesis